bin.8.strict (franciscozorrilla/metaGEM): Glutamate metabolism
Organism: an organism or community that the file does not name
3 reactions and 4 genes.
The model file names no subsystems; reactions are grouped by the subsystem or pathway that their identifiers have in BiGG, VMH, KEGG or MetaCyc, so a group may be only a fragment of its pathway.

1. Glutamine synthetase, EC 6.3.1.2
   ATP + L-Glutamate + Ammonium -> ADP + L-Glutamine + H+ + Phosphate  (cytosol)
   Genes: NODE_41_length_20740_cov_6_318105 and NODE_5_length_54148_cov_5_903629

2. Glutamate synthase (NADPH), EC 1.4.1.13
   2-Oxoglutarate + L-Glutamine + H+ + NADPH -> 2 L-Glutamate + NADP+  (cytosol)
   Genes: NODE_3_length_66403_cov_5_812624

3. Glutamate dehydrogenase (NADP), EC 1.4.1.4
   L-Glutamate + H2O + NADP+ <-> 2-Oxoglutarate + H+ + NADPH + Ammonium  (cytosol)
   Genes: NODE_18_length_36145_cov_10_052092